Pathway: D-Amino acid metabolism - Escherichia coli O145:H28 RM13516 (EHEC)
KEGG pathway ecoh00470
Organism: Escherichia coli O145:H28 RM13516 (EHEC) (Prokaryotes > Bacteria > Enterobacteria > Escherichia)
Genes are placed on KEGG's reference pathway by orthology. The organism may not use every step.
Class: Metabolism > Metabolism of other amino acids

Reactions:
- L-Arginine <=> D-Arginine (R00567, EC 5.1.1.10). Catalysed by amino-acid racemase: ygeA (ECRM13516_3568).
- L-Alanine <=> D-Alanine (R00401, EC 5.1.1.1). Catalysed by alanine racemase: dadX (ECRM13516_1500), alr (ECRM13516_4925).
- D-Alanine => D-Alanyl-D-alanine. ATP + 2 D-Alanine <=> ADP + Orthophosphate + D-Alanyl-D-alanine (R01150, EC 6.3.2.4). Catalysed by D-alanine-D-alanine ligase: ddl (ECRM13516_0099), ddl_2 (ECRM13516_0359).
- L-Glutamine <=> D-Glutamine (R00579, EC 5.1.1.10). Catalysed by amino-acid racemase: ygeA.
- D-Glutamine => D-Glutamate. D-Glutamine + H2O <=> D-Glutamate + Ammonia (R01579, EC 3.5.1.2). Catalysed by glutaminase: yneH (ECRM13516_1890), ybaS (ECRM13516_0469).
- D-Glutamate => UDP-N-acetylmuramoyl-L-alanyl-D-glutamate. ATP + UDP-N-acetylmuramoyl-L-alanine + D-Glutamate <=> ADP + Orthophosphate + UDP-N-acetylmuramoyl-L-alanyl-D-glutamate (R02783, EC 6.3.2.9). Catalysed by UDP-N-acetylmuramoylalanine--D-glutamate ligase: murD (ECRM13516_0095).
- N-Acetyl-D-glutamate <=> N-Acetyl-L-glutamate (R13097, EC 5.1.1.25). Catalysed by L-Ala-D/L-Glu epimerase / N-acetyl-D-glutamate racemase: ycjG (ECRM13516_1717).
- L-Glutamate <=> D-Glutamate (R00260, EC 5.1.1.3). Catalysed by glutamate racemase: murI (ECRM13516_4823).
- L-Serine <=> D-Serine (R00589, EC 5.1.1.10). Catalysed by amino-acid racemase: ygeA.
- D-Serine <=> Pyruvate. D-Serine <=> Pyruvate + Ammonia (R00221, EC 4.3.1.18). Catalysed by D-serine dehydratase: dsdA (ECRM13516_3053).
- L-Ornithine <=> D-Ornithine (R00672, EC 5.1.1.10). Catalysed by amino-acid racemase: ygeA.
- D-Phenylalanine => Phenylpyruvate. D-Phenylalanine + H2O + Quinone <=> Phenylpyruvate + Ammonia + Hydroquinone (R01374, EC 1.4.5.1). Catalysed by D-amino-acid dehydrogenase: dadA (ECRM13516_1499).
- L-Cysteine <=> D-Cysteine (R00903, EC 5.1.1.10). Catalysed by amino-acid racemase: ygeA.
- D-Cysteine => Pyruvate. D-Cysteine + H2O <=> Hydrogen sulfide + Ammonia + Pyruvate (R01874, EC 4.4.1.15). Catalysed by D-cysteine desulfhydrase: yedO (ECRM13516_2405).
- LL-2,6-Diaminoheptanedioate <=> meso-2,6-Diaminoheptanedioate (R02735, EC 5.1.1.7). Catalysed by diaminopimelate epimerase: dapF (ECRM13516_4658).
- meso-2,6-Diaminoheptanedioate => L-Lysine. meso-2,6-Diaminoheptanedioate <=> L-Lysine + CO2 (R00451, EC 4.1.1.20). Catalysed by diaminopimelate decarboxylase: lysA (ECRM13516_3566).
- L-Lysine <=> D-Lysine (R00460, EC 5.1.1.10). Catalysed by amino-acid racemase: ygeA.
